One subsystem of L_lactis_NZ9000 (DriesClose/Validation-PaRMMoSaHN), a genome-scale metabolic model of an organism or community that the file does not name: 26 reactions and 6 genes.

1. Glycerol:NAD+ oxidoreductase, EC 1.1.1.1
   NAD + Glycerol <-> H+ + NADH + D-Glyceraldehyde  (cytosol)
   Genes: KDHFCO_01455 or KDHFCO_01865 or KDHFCO_04990 or KDHFCO_06540 or KDHFCO_10675 or KDHFCO_12640

2. Glycerol:NADP+ oxidoreductase, EC 1.1.1.21, 1.1.1.139
   NADP + Glycerol <-> H+ + NADPH + D-Glyceraldehyde  (cytosol)
   Genes: KDHFCO_01455 or KDHFCO_01865 or KDHFCO_06540 or KDHFCO_10675 or KDHFCO_12640

3. Xylitol:NADP+ oxidoreductase, EC 1.1.1.21, 1.1.1.139
   NADP + Xylitol <-> H+ + NADPH + Xylose  (cytosol)
   Genes: KDHFCO_01455 or KDHFCO_01865 or KDHFCO_06540 or KDHFCO_10675

4. L-Arabitol:NAD+ 1-oxidoreductase, EC 1.1.1.21, 1.1.1.139
   NAD + L-Lyxitol <-> H+ + NADH + L-Arabinose  (cytosol)
   Genes: KDHFCO_01455 or KDHFCO_01865 or KDHFCO_06540 or KDHFCO_10675

5. L-Arabitol:NADP+ 1-oxidoreductase, EC 1.1.1.21, 1.1.1.139
   NADP + L-Lyxitol <-> H+ + NADPH + L-Arabinose  (cytosol)
   Genes: KDHFCO_01455 or KDHFCO_01865 or KDHFCO_06540 or KDHFCO_10675

6. D-Glucitol:NADP+ 1-oxidoreductase, EC 1.1.1.21, 1.1.1.139
   NADP + Sorbitol <-> H+ + D-Glucose + NADPH  (cytosol)
   Genes: KDHFCO_01455 or KDHFCO_01865 or KDHFCO_06540 or KDHFCO_10675

7. Propane-1,2-diol:NAD+ 1-oxidoreductase, EC 1.1.1.21, 1.1.1.139
   NADP + 1,2-Propanediol <-> H+ + NADPH + Lactaldehyde  (cytosol)
   Genes: KDHFCO_01455 or KDHFCO_01865 or KDHFCO_06540 or KDHFCO_10675

8. Lactaldehyde:NAD+ 1-oxidoreductase, EC 1.1.1.21, 1.1.1.139
   NAD + Lactaldehyde <-> H+ + NADH + 2-Oxopropanal  (cytosol)
   Genes: KDHFCO_01455 or KDHFCO_01865 or KDHFCO_06540 or KDHFCO_10675

9. (R)-Lactaldehyde:NAD+ oxidoreductase, EC 1.1.1.21, 1.1.1.139
   NAD + D-Lactaldehyde <-> H+ + NADH + 2-Oxopropanal  (cytosol)
   Genes: KDHFCO_01455 or KDHFCO_01865 or KDHFCO_06540 or KDHFCO_10675

10. Lactaldehyde:NAD+ 1-oxidoreductase, EC 1.1.1.21, 1.1.1.139
   NAD + L-Lactaldehyde <-> H+ + NADH + 2-Oxopropanal  (cytosol)
   Genes: KDHFCO_01455 or KDHFCO_01865 or KDHFCO_06540 or KDHFCO_10675

11. Alditol:NAD+ 1-oxidoreductase, EC 1.1.1.21, 1.1.1.139
   NAD + Alditol <-> H+ + NADH + Aldose  (cytosol)
   Genes: KDHFCO_01455 or KDHFCO_01865 or KDHFCO_06540 or KDHFCO_10675

12. Alditol:NADP+ 1-oxidoreductase, EC 1.1.1.21, 1.1.1.139
   NADP + Alditol <-> H+ + NADPH + Aldose  (cytosol)
   Genes: KDHFCO_01455 or KDHFCO_01865 or KDHFCO_06540 or KDHFCO_10675

13. galactitol:NAD+ 1-oxidoreductase, EC 1.1.1.21, 1.1.1.139
   H+ + NADH + Galactose <-> NAD + Dulcose  (cytosol)
   Genes: KDHFCO_01455 or KDHFCO_01865 or KDHFCO_06540 or KDHFCO_10675

14. galactitol:NADP+ 1-oxidoreductase, EC 1.1.1.21, 1.1.1.139
   H+ + NADPH + Galactose <-> NADP + Dulcose  (cytosol)
   Genes: KDHFCO_01455 or KDHFCO_01865 or KDHFCO_06540 or KDHFCO_10675

15. galactitol:NAD+ 1-oxidoreductase, EC 1.1.1.21, 1.1.1.139
   H+ + NADH + beta D-Galactose <-> NAD + Dulcose  (cytosol)
   Genes: KDHFCO_01455 or KDHFCO_01865 or KDHFCO_06540 or KDHFCO_10675

16. galactitol:NAD+ 1-oxidoreductase, EC 1.1.1.21, 1.1.1.139
   H+ + NADH + alpha-D-Galactose <-> NAD + Dulcose  (cytosol)
   Genes: KDHFCO_01455 or KDHFCO_01865 or KDHFCO_06540 or KDHFCO_10675

17. galactitol:NADP+ 1-oxidoreductase, EC 1.1.1.21, 1.1.1.139
   H+ + NADPH + beta D-Galactose <-> NADP + Dulcose  (cytosol)
   Genes: KDHFCO_01455 or KDHFCO_01865 or KDHFCO_06540 or KDHFCO_10675

18. galactitol:NADP+ 1-oxidoreductase, EC 1.1.1.21, 1.1.1.139
   H+ + NADPH + alpha-D-Galactose <-> NADP + Dulcose  (cytosol)
   Genes: KDHFCO_01455 or KDHFCO_01865 or KDHFCO_06540 or KDHFCO_10675

19. xylitol:NADP+ oxidoreductase, EC 1.1.1.21, 1.1.1.139
   NADP + Xylitol <-> H+ + NADPH + alpha-D-Xylose  (cytosol)
   Genes: KDHFCO_01455 or KDHFCO_01865 or KDHFCO_06540 or KDHFCO_10675

20. xylitol:NADP+ oxidoreductase, EC 1.1.1.21, 1.1.1.139
   NADP + Xylitol <-> H+ + NADPH + beta-D-Xylose  (cytosol)
   Genes: KDHFCO_01455 or KDHFCO_01865 or KDHFCO_06540 or KDHFCO_10675

21. L-Arabitol:NAD+ 1-oxidoreductase, EC 1.1.1.21, 1.1.1.139
   NAD + L-Lyxitol <-> H+ + NADH + beta-L-Arabinose  (cytosol)
   Genes: KDHFCO_01455 or KDHFCO_01865 or KDHFCO_06540 or KDHFCO_10675

22. L-Arabitol:NADP+ 1-oxidoreductase, EC 1.1.1.21, 1.1.1.139
   NADP + L-Lyxitol <-> H+ + NADPH + beta-L-Arabinose  (cytosol)
   Genes: KDHFCO_01455 or KDHFCO_01865 or KDHFCO_06540 or KDHFCO_10675

23. L-Arabitol:NAD+ 1-oxidoreductase, EC 1.1.1.21, 1.1.1.139
   NAD + L-Lyxitol <-> H+ + NADH + alpha-L-Arabinose  (cytosol)
   Genes: KDHFCO_01455 or KDHFCO_01865 or KDHFCO_06540 or KDHFCO_10675

24. L-Arabitol:NADP+ 1-oxidoreductase, EC 1.1.1.21, 1.1.1.139
   NADP + L-Lyxitol <-> H+ + NADPH + alpha-L-Arabinose  (cytosol)
   Genes: KDHFCO_01455 or KDHFCO_01865 or KDHFCO_06540 or KDHFCO_10675

25. Propane-1,2-diol:NAD+ 1-oxidoreductase, EC 1.1.1.21, 1.1.1.139
   NADP + (2S)-propane-1,2-diol <-> H+ + NADPH + L-Lactaldehyde  (cytosol)
   Genes: KDHFCO_01455 or KDHFCO_01865 or KDHFCO_06540 or KDHFCO_10675

26. Propane-1,2-diol:NAD+ 1-oxidoreductase, EC 1.1.1.21, 1.1.1.139
   NADP + (R)-1,2-Propanediol <-> H+ + NADPH + D-Lactaldehyde  (cytosol)
   Genes: KDHFCO_01455 or KDHFCO_01865 or KDHFCO_06540 or KDHFCO_10675

Subsystem: D-galactose degradation IV